Pathway: Biosynthesis of secondary metabolites - Enterobacter hormaechei NCTC 9394 (part 3 of 3)
KEGG pathway eclo01110
Organism: Enterobacter hormaechei NCTC 9394 (Prokaryotes > Bacteria > Enterobacteria > Enterobacter)
Projected from a reference pathway through KEGG orthologs, so not all of it need apply to this organism.

Further reactions
* Phosphatidylcholine <=> (9Z,12Z,15Z)-Octadecatrienoic acid. Phosphatidylcholine + H2O <=> 1-Acyl-sn-glycero-3-phosphocholine + (9Z,12Z,15Z)-Octadecatrienoic acid (R07859, EC 3.1.1.4). Catalysed by phospholipase A1/A2: ENC_01900.
* Phosphatidylcholine <=> (9Z,12Z,15Z)-Octadecatrienoic acid. Phosphatidylcholine + H2O <=> 2-Acyl-sn-glycero-3-phosphocholine + (9Z,12Z,15Z)-Octadecatrienoic acid (R07860, EC 3.1.1.32). Catalysed by phospholipase A1/A2: ENC_01900.
* L-Glutamate 5-semialdehyde <=> L-Glutamyl 5-phosphate. L-Glutamate 5-semialdehyde + Orthophosphate + NADP+ <=> L-Glutamyl 5-phosphate + NADPH + H+ (R03313, EC 1.2.1.41). Catalysed by glutamate-5-semialdehyde dehydrogenase: ENC_24510.
* N-Acetyl-L-glutamate 5-semialdehyde <=> N-Acetyl-L-glutamate 5-phosphate. N-Acetyl-L-glutamate 5-semialdehyde + Orthophosphate + NADP+ <=> N-Acetyl-L-glutamate 5-phosphate + NADPH + H+ (R03443, EC 1.2.1.38). Catalysed by N-acetyl-gamma-glutamyl-phosphate reductase: ENC_01090.
* L-Ornithine <=> Putrescine. L-Ornithine <=> Putrescine + CO2 (R00670, EC 4.1.1.17). Catalysed by ornithine decarboxylase: ENC_20360, ENC_32250.
* S-Adenosylmethioninamine + Putrescine <=> Spermidine. S-Adenosylmethioninamine + Putrescine <=> 5'-Methylthioadenosine + Spermidine (R01920, EC 2.5.1.16). Catalysed by spermidine synthase: ENC_46370.
* sn-Glycerol 3-phosphate <=> Glycerone phosphate. sn-Glycerol 3-phosphate + NAD+ <=> Glycerone phosphate + NADH + H+ (R00842, EC 1.1.1.94). Catalysed by glycerol-3-phosphate dehydrogenase (NAD(P)+): ENC_02260.
* sn-Glycerol 3-phosphate <=> Glycerone phosphate. sn-Glycerol 3-phosphate + NADP+ <=> Glycerone phosphate + NADPH + H+ (R00844, EC 1.1.1.94). Catalysed by glycerol-3-phosphate dehydrogenase (NAD(P)+): ENC_02260.
* sn-Glycerol 3-phosphate <=> Glycerone phosphate. sn-Glycerol 3-phosphate + FAD <=> Glycerone phosphate + FADH2 (R00848, EC 1.1.5.3). Catalysed by glycerol-3-phosphate dehydrogenase: ENC_26210, ENC_39560; glycerol-3-phosphate dehydrogenase subunit B: ENC_39550; glycerol-3-phosphate dehydrogenase subunit C: ENC_39540.
* sn-Glycerol 3-phosphate <=> 1-Acyl-sn-glycerol 3-phosphate. sn-Glycerol 3-phosphate + Acyl-CoA <=> 1-Acyl-sn-glycerol 3-phosphate + CoA (R00851, EC 2.3.1.15). Catalysed by glycerol-3-phosphate O-acyltransferase: ENC_04720.
* sn-Glycerol 3-phosphate <=> 1-Acyl-sn-glycerol 3-phosphate. Acyl phosphate + sn-Glycerol 3-phosphate <=> 1-Acyl-sn-glycerol 3-phosphate + Orthophosphate (R12241, EC 2.3.1.275). Catalysed by acyl phosphate:glycerol-3-phosphate acyltransferase: ENC_32990.
* D-Ribulose 5-phosphate <=> D-Xylulose 5-phosphate (R01529, EC 5.1.3.1). Catalysed by ribulose-phosphate 3-epimerase: ENC_25830.
* 2-Polyprenyl-6-methoxyphenol <=> 2-Polyprenyl-6-methoxy-1,4-benzoquinone. 2-Polyprenyl-6-methoxyphenol + Oxygen <=> 2-Polyprenyl-6-methoxy-1,4-benzoquinone + H2O (R08773, EC 1.14.13.-). Catalysed by 2-octaprenyl-6-methoxyphenol hydroxylase: ENC_31470.
* 2-Polyprenyl-6-methoxy-1,4-benzoquinone <=> 2-Polyprenyl-3-methyl-6-methoxy-1,4-benzoquinone. 2-Polyprenyl-6-methoxy-1,4-benzoquinone + S-Adenosyl-L-methionine <=> 2-Polyprenyl-3-methyl-6-methoxy-1,4-benzoquinone + S-Adenosyl-L-homocysteine (R08774). Catalysed by demethylmenaquinone methyltransferase / 2-methoxy-6-polyprenyl-1,4-benzoquinol methylase: ENC_01780.
* 2-Polyprenyl-3-methyl-6-methoxy-1,4-benzoquinone <=> 2-Polyprenyl-3-methyl-5-hydroxy-6-methoxy-1,4-benzoquinone. 2-Polyprenyl-3-methyl-6-methoxy-1,4-benzoquinone + Reduced acceptor + Oxygen <=> 2-Polyprenyl-3-methyl-5-hydroxy-6-methoxy-1,4-benzoquinone + Acceptor + H2O (R08775, EC 1.14.13.-). Catalysed by 3-demethoxyubiquinol 3-hydroxylase: ENC_20540.
* D-Fructose 6-phosphate <=> D-Fructose 1,6-bisphosphate. ATP + D-Fructose 6-phosphate <=> ADP + D-Fructose 1,6-bisphosphate (R00756, EC 2.7.1.11). Catalysed by 6-phosphofructokinase 1: ENC_00770; 6-phosphofructokinase 2: ENC_14230.
* D-Fructose 1,6-bisphosphate <=> Glycerone phosphate + D-Glyceraldehyde 3-phosphate (R01068, EC 4.1.2.13). Catalysed by fructose-bisphosphate aldolase, class II: ENC_05120; fructose-bisphosphate aldolase, class I: ENC_40640.
* D-Glyceraldehyde 3-phosphate <=> Glycerone phosphate (R01015, EC 5.3.1.1). Catalysed by triosephosphate isomerase (TIM): ENC_00810.
* D-Glyceraldehyde 3-phosphate <=> 3-Phospho-D-glyceroyl phosphate. D-Glyceraldehyde 3-phosphate + Orthophosphate + NAD+ <=> 3-Phospho-D-glyceroyl phosphate + NADH + H+ (R01061, EC 1.2.1.12). Catalysed by glyceraldehyde 3-phosphate dehydrogenase (phosphorylating): ENC_07150, ENC_14760.
* D-Glyceraldehyde 3-phosphate + D-Fructose 6-phosphate <=> D-Erythrose 4-phosphate + D-Xylulose 5-phosphate. D-Fructose 6-phosphate + D-Glyceraldehyde 3-phosphate <=> D-Erythrose 4-phosphate + D-Xylulose 5-phosphate (R01067, EC 2.2.1.1). Catalysed by transketolase: ENC_31720, ENC_38200, ENC_39120, ENC_39130.
* D-Glyceraldehyde 3-phosphate + Sedoheptulose 7-phosphate <=> D-Xylulose 5-phosphate + D-Ribose 5-phosphate. Sedoheptulose 7-phosphate + D-Glyceraldehyde 3-phosphate <=> D-Ribose 5-phosphate + D-Xylulose 5-phosphate (R01641, EC 2.2.1.1). Catalysed by transketolase: ENC_31720, ENC_38200, ENC_39120, ENC_39130.
* D-Ribose 5-phosphate <=> 5-Phospho-alpha-D-ribose 1-diphosphate. ATP + D-Ribose 5-phosphate <=> AMP + 5-Phospho-alpha-D-ribose 1-diphosphate (R01049, EC 2.7.6.1). Catalysed by ribose-phosphate pyrophosphokinase: ENC_07550.
* D-Ribose 5-phosphate <=> D-Ribulose 5-phosphate (R01056, EC 5.3.1.6). Catalysed by ribose 5-phosphate isomerase A: ENC_31530; ribose 5-phosphate isomerase B: ENC_05240.
* D-Glyceraldehyde 3-phosphate + Sedoheptulose 7-phosphate <=> D-Erythrose 4-phosphate + D-Fructose 6-phosphate. Sedoheptulose 7-phosphate + D-Glyceraldehyde 3-phosphate <=> D-Erythrose 4-phosphate + D-Fructose 6-phosphate (R08575, EC 2.2.1.2). Catalysed by transaldolase: ENC_38210, ENC_45320.
* D-Fructose 6-phosphate <=> D-Fructose 1,6-bisphosphate. D-Fructose 1,6-bisphosphate + H2O <=> D-Fructose 6-phosphate + Orthophosphate (R00762, EC 3.1.3.11). Catalysed by fructose-1,6-bisphosphatase II: ENC_00850; fructose-1,6-bisphosphatase I: ENC_43400.
* L-2-Aminoadipate <=> 2-Oxoadipate. L-2-Aminoadipate + 2-Oxoglutarate <=> 2-Oxoadipate + L-Glutamate (R01939, EC 2.6.1.39). Catalysed by 2-aminoadipate transaminase: ENC_29050.
* 2-Oxoadipate <=> Glutaryl-CoA. 2-Oxoadipate + CoA + NAD+ <=> Glutaryl-CoA + CO2 + NADH + H+ (R01933, EC 1.2.1.-). Catalysed by dihydrolipoyl dehydrogenase: ENC_46290; 2-oxoglutarate dehydrogenase E2 component (dihydrolipoamide succinyltransferase): ENC_20120.
* Indole <=> L-Tryptophan. L-Serine + Indole <=> L-Tryptophan + H2O (R00674, EC 4.2.1.20). Catalysed by tryptophan synthase alpha chain: ENC_08200; tryptophan synthase beta chain: ENC_08210.
* Shikimate <=> 3-Dehydroshikimate. Shikimate + PQQ <=> 3-Dehydroshikimate + PQQH2 (R02415, EC 1.1.5.8). Catalysed by quinate dehydrogenase (quinone): ENC_12540.
* L-Arginine <=> L-Citrulline. L-Arginine + H2O <=> L-Citrulline + Ammonia (R00552, EC 3.5.3.6). Catalysed by arginine deiminase: ENC_43780.
* L-Arginine <=> Agmatine. L-Arginine <=> Agmatine + CO2 (R00566, EC 4.1.1.19). Catalysed by arginine decarboxylase: ENC_31910.
* Agmatine <=> Putrescine. Agmatine + H2O <=> Putrescine + Urea (R01157, EC 3.5.3.11). Catalysed by agmatinase: ENC_31900.
* Prephenate <=> 3-(4-Hydroxyphenyl)pyruvate. Prephenate + NAD+ <=> 3-(4-Hydroxyphenyl)pyruvate + CO2 + NADH + H+ (R01728, EC 1.3.1.12). Catalysed by chorismate mutase / prephenate dehydrogenase: ENC_27970.
* Isocitrate <=> Oxalosuccinate. Isocitrate + NADP+ <=> Oxalosuccinate + NADPH + H+ (R01899, EC 1.1.1.42). Catalysed by isocitrate dehydrogenase: ENC_14990.
* Oxalosuccinate <=> 2-Oxoglutarate. Oxalosuccinate <=> 2-Oxoglutarate + CO2 (R00268, EC 1.1.1.42). Catalysed by isocitrate dehydrogenase: ENC_14990.
* (S)-Malate <=> Oxaloacetate. (S)-Malate + Quinone <=> Oxaloacetate + Hydroquinone (R00361, EC 1.1.5.4). Catalysed by malate dehydrogenase (quinone): ENC_39760.
* (S)-Malate <=> Fumarate. (S)-Malate <=> Fumarate + H2O (R01082, EC 4.2.1.2). Catalysed by fumarate hydratase D: ENC_13540; fumarate hydratase, class I: ENC_12840, ENC_41940; fumarate hydratase, class II: ENC_12830; fumarate hydratase E: ENC_31630.
* D-Glucose 1-phosphate <=> alpha-D-Glucose 6-phosphate (R00959, EC 5.4.2.2). Catalysed by phosphoglucomutase: ENC_20380.
* alpha-D-Glucose 6-phosphate <=> beta-D-Glucose 6-phosphate (R02739, EC 5.1.3.15, 5.3.1.9). Catalysed by glucose-6-phosphate 1-epimerase: ENC_14770; glucose-6-phosphate isomerase: ENC_04560; glucose-6-phosphate isomerase, archaeal: ENC_45480, ENC_45490.
* beta-D-Glucose 6-phosphate <=> D-Glucono-1,5-lactone 6-phosphate. beta-D-Glucose 6-phosphate + NADP+ <=> D-Glucono-1,5-lactone 6-phosphate + NADPH + H+ (R02736, EC 1.1.1.363, 1.1.1.49). Catalysed by glucose-6-phosphate 1-dehydrogenase: ENC_06430.
* D-Glucono-1,5-lactone 6-phosphate <=> 6-Phospho-D-gluconate. D-Glucono-1,5-lactone 6-phosphate + H2O <=> 6-Phospho-D-gluconate (R02035, EC 3.1.1.31). Catalysed by 6-phosphogluconolactonase: ENC_19720, ENC_43540.
* 6-Phospho-D-gluconate <=> D-Ribulose 5-phosphate. 6-Phospho-D-gluconate + NADP+ <=> D-Ribulose 5-phosphate + CO2 + NADPH + H+ (R01528, EC 1.1.1.44). Catalysed by 6-phosphogluconate dehydrogenase: ENC_41380.
* 6-Phospho-D-gluconate <=> D-Ribulose 5-phosphate. 6-Phospho-D-gluconate + NAD+ <=> D-Ribulose 5-phosphate + CO2 + NADH + H+ (R10221, EC 1.1.1.343). Catalysed by 6-phosphogluconate dehydrogenase: ENC_41380.
* beta-D-Glucose 6-phosphate <=> D-Glucono-1,5-lactone 6-phosphate. beta-D-Glucose 6-phosphate + NAD+ <=> D-Glucono-1,5-lactone 6-phosphate + NADH + H+ (R10907, EC 1.1.1.363). Catalysed by glucose-6-phosphate 1-dehydrogenase: ENC_06430.
* alpha-D-Glucose 6-phosphate <=> beta-D-Fructose 6-phosphate (R02740, EC 5.3.1.9). Catalysed by glucose-6-phosphate isomerase: ENC_04560; glucose-6-phosphate isomerase, archaeal: ENC_45480, ENC_45490.
* alpha-D-Glucose 6-phosphate <=> D-Fructose 6-phosphate (R13199, EC 5.3.1.9). Catalysed by glucose-6-phosphate isomerase: ENC_04560; glucose-6-phosphate isomerase, archaeal: ENC_45480, ENC_45490.
* D-Glucose 1-phosphate <=> D-Glucose 6-phosphate (R08639, EC 5.4.2.2). Catalysed by phosphoglucomutase: ENC_20380.
* D-Glucose 6-phosphate <=> D-Glucose. ATP + D-Glucose <=> ADP + D-Glucose 6-phosphate (R00299, EC 2.7.1.2). Catalysed by glucokinase: ENC_38610.
* D-Gluconic acid <=> 6-Phospho-D-gluconate. ATP + D-Gluconic acid <=> ADP + 6-Phospho-D-gluconate (R01737, EC 2.7.1.12). Catalysed by gluconokinase: ENC_26320.
* D-Glucose <=> D-Glucono-1,5-lactone. D-Glucose + Ubiquinone <=> D-Glucono-1,5-lactone + Ubiquinol (R06620, EC 1.1.5.2). Catalysed by quinoprotein glucose dehydrogenase: ENC_46400.
* D-Glucose 6-phosphate <=> D-Fructose 6-phosphate (R00771, EC 5.3.1.9). Catalysed by glucose-6-phosphate isomerase: ENC_04560; glucose-6-phosphate isomerase, archaeal: ENC_45480, ENC_45490.
* 1D-myo-Inositol 3-phosphate <=> myo-Inositol. 1D-myo-Inositol 3-phosphate + H2O <=> myo-Inositol + Orthophosphate (R01187, EC 3.1.3.25). Catalysed by myo-inositol-1(or 4)-monophosphatase: ENC_37210.
* Starch <=> D-Glucose 1-phosphate. Starch + Orthophosphate <=> Amylose + D-Glucose 1-phosphate (R02111, EC 2.4.1.1). Catalysed by glycogen phosphorylase: ENC_26160, ENC_26220; 4-alpha-glucanotransferase: ENC_26150.
* Starch <=> Maltose + Dextrin. Starch <=> Dextrin + Maltose (R02112, EC 3.2.1.1). Catalysed by alpha-amylase: ENC_05480, ENC_47400; maltose alpha-D-glucosyltransferase / alpha-amylase: ENC_31050.
* Maltodextrin <=> Maltose. Maltodextrin + H2O <=> Maltose (R11262, EC 3.2.1.1). Catalysed by alpha-amylase: ENC_05480, ENC_47400; maltose alpha-D-glucosyltransferase / alpha-amylase: ENC_31050.
* alpha,alpha-Trehalose <=> D-Glucose. alpha,alpha-Trehalose + H2O <=> 2 D-Glucose (R00010, EC 3.2.1.28). Catalysed by alpha,alpha-trehalase: ENC_27110.
* O-Succinyl-L-homoserine <=> Succinate + L-Cystathionine. O-Succinyl-L-homoserine + L-Cysteine <=> L-Cystathionine + Succinate (R03260, EC 2.5.1.48). Catalysed by cystathionine gamma-synthase: ENC_01010.
* Succinate <=> Fumarate. Succinate + NAD+ <=> Fumarate + NADH + H+ (R00402, EC 1.3.1.6). Catalysed by fumarate reductase (NADH): ENC_41960.
* Succinate <=> Succinyl-CoA. ATP + Succinate + CoA <=> ADP + Orthophosphate + Succinyl-CoA (R00405, EC 6.2.1.5). Catalysed by succinyl-CoA synthetase alpha subunit: ENC_20090.
* Succinate <=> Fumarate. Quinone + Succinate <=> Hydroquinone + Fumarate (R02164, EC 1.3.5.1). Catalysed by succinate dehydrogenase flavoprotein subunit: ENC_20150; succinate dehydrogenase iron-sulfur subunit: ENC_20140; succinate dehydrogenase cytochrome b subunit: ENC_20170; succinate dehydrogenase membrane anchor subunit: ENC_20160; succinate dehydrogenase flavoprotein subunit: ENC_42570; succinate dehydrogenase iron-sulfur subunit: ENC_42560; succinate dehydrogenase subunit C: ENC_42550.
* L-Threonine <=> Glycine. L-Threonine <=> Glycine + Acetaldehyde (R00751, EC 4.1.2.48). Catalysed by threonine aldolase: ENC_18160.
* L-Threonine <=> 2-Oxobutanoate. L-Threonine <=> 2-Oxobutanoate + Ammonia (R00996, EC 4.3.1.19). Catalysed by threonine dehydratase: ENC_33680, ENC_47790.
* Fe-coproporphyrin III <=> Coproporphyrin III. Fe-coproporphyrin III + 2 H+ <=> Coproporphyrin III + Fe2+ (R11329, EC 4.99.1.9). Catalysed by protoporphyrin/coproporphyrin ferrochelatase: ENC_22510.
* Aminofructose 6-phosphate <=> Iminoerythrose 4-phosphate. Aminofructose 6-phosphate + D-Ribose 5-phosphate <=> Iminoerythrose 4-phosphate + Sedoheptulose 7-phosphate (R06590, EC 2.2.1.1). Catalysed by transketolase: ENC_31720, ENC_38200, ENC_39120, ENC_39130.
* AMP <=> ADP. ATP + AMP <=> 2 ADP (R00127, EC 2.7.4.3). Catalysed by adenylate kinase: ENC_22520.
* IMP <=> 1-(5'-Phosphoribosyl)-5-formamido-4-imidazolecarboxamide. IMP + H2O <=> 1-(5'-Phosphoribosyl)-5-formamido-4-imidazolecarboxamide (R01127, EC 3.5.4.10). Catalysed by phosphoribosylaminoimidazolecarboxamide formyltransferase / IMP cyclohydrolase: ENC_01200.
* Xanthosine 5'-phosphate <=> Xanthine. Xanthosine 5'-phosphate + Diphosphate <=> Xanthine + 5-Phospho-alpha-D-ribose 1-diphosphate (R02142, EC 2.4.2.22, 2.4.2.8). Catalysed by hypoxanthine phosphoribosyltransferase: ENC_46410; xanthine phosphoribosyltransferase: ENC_24570.
* Xanthosine 5'-phosphate <=> Xanthosine. Xanthosine 5'-phosphate + H2O <=> Xanthosine + Orthophosphate (R02719, EC 3.1.3.5). Catalysed by 5'-nucleotidase: ENC_20510; 5'-nucleotidase / UDP-sugar diphosphatase: ENC_22470.
* Xanthosine <=> Xanthine. Xanthosine + Orthophosphate <=> Xanthine + alpha-D-Ribose 1-phosphate (R02297, EC 2.4.2.1). Catalysed by purine/pyrimidine-nucleoside phosphorylase: ENC_23700.
* L-Asparagine <=> L-Aspartate. ATP + L-Aspartate + Ammonia <=> AMP + Diphosphate + L-Asparagine (R00483, EC 6.3.1.1). Catalysed by aspartate--ammonia ligase: ENC_04300.
* L-Asparagine <=> L-Aspartate. L-Asparagine + H2O <=> L-Aspartate + Ammonia (R00485, EC 3.5.1.1). Catalysed by L-asparaginase / beta-aspartyl-peptidase: ENC_18840.
* Sulfate <=> Adenylyl sulfate. ATP + Sulfate <=> Diphosphate + Adenylyl sulfate (R00529, EC 2.7.7.4). Catalysed by sulfate adenylyltransferase subunit 1: ENC_30060; sulfate adenylyltransferase subunit 2: ENC_30070.
* L-Asparagine <=> L-Aspartate. ATP + L-Aspartate + L-Glutamine + H2O <=> AMP + Diphosphate + L-Asparagine + L-Glutamate (R00578, EC 6.3.5.4). Catalysed by asparagine synthase (glutamine-hydrolysing): ENC_20520.
* N-Acetylornithine <=> L-Ornithine. N-Acetylornithine + H2O <=> Acetate + L-Ornithine (R00669, EC 3.5.1.16). Catalysed by acetylornithine deacetylase: ENC_01080.
* Ethanol <=> Acetaldehyde. Ethanol + NADP+ <=> Acetaldehyde + NADPH + H+ (R00746, EC 1.1.1.2). Catalysed by alcohol/geraniol dehydrogenase (NADP+): ENC_34550.
* Ethanol <=> Acetaldehyde. Ethanol + NAD+ <=> Acetaldehyde + NADH + H+ (R00754, EC 1.1.1.1). Catalysed by S-(hydroxymethyl)glutathione dehydrogenase / alcohol dehydrogenase: ENC_11200; acetaldehyde dehydrogenase / alcohol dehydrogenase: ENC_07970; alcohol dehydrogenase: ENC_00580.
* L-Leucine <=> 4-Methyl-2-oxopentanoate. L-Leucine + 2-Oxoglutarate <=> 4-Methyl-2-oxopentanoate + L-Glutamate (R01090, EC 2.6.1.42). Catalysed by branched-chain amino acid aminotransferase: ENC_47810.
* beta-D-Glucose <=> beta-D-Glucose 6-phosphate. ATP + beta-D-Glucose <=> ADP + beta-D-Glucose 6-phosphate (R01600, EC 2.7.1.2). Catalysed by glucokinase: ENC_38610.
* Apo-[acyl-carrier protein] <=> Acyl-carrier protein. CoA + Apo-[acyl-carrier protein] <=> Adenosine 3',5'-bisphosphate + Acyl-carrier protein (R01625, EC 2.7.8.7). Catalysed by holo-[acyl-carrier protein] synthase: ENC_36980.
* alpha-D-Glucose <=> alpha-D-Glucose 6-phosphate. ATP + alpha-D-Glucose <=> ADP + alpha-D-Glucose 6-phosphate (R01786, EC 2.7.1.2). Catalysed by glucokinase: ENC_38610.
* (S)-3-Hydroxybutanoyl-CoA <=> Acetoacetyl-CoA. (S)-3-Hydroxybutanoyl-CoA + NAD+ <=> Acetoacetyl-CoA + NADH + H+ (R01975, EC 1.1.1.35). Catalysed by 3-hydroxyacyl-CoA dehydrogenase / enoyl-CoA hydratase / 3-hydroxybutyryl-CoA epimerase: ENC_38740; 3-hydroxyacyl-CoA dehydrogenase / enoyl-CoA hydratase / 3-hydroxybutyryl-CoA epimerase / enoyl-CoA isomerase: ENC_47270.
* N-Acetylornithine <=> N-Acetyl-L-glutamate 5-semialdehyde. N-Acetylornithine + 2-Oxoglutarate <=> N-Acetyl-L-glutamate 5-semialdehyde + L-Glutamate (R02283, EC 2.6.1.11). Catalysed by acetylornithine/N-succinyldiaminopimelate aminotransferase: ENC_25710.
* Prunasin <=> Mandelonitrile. Prunasin + H2O <=> Mandelonitrile + D-Glucose (R02558, EC 3.2.1.21). Catalysed by beta-glucosidase: ENC_40350.
* (R,R)-Butane-2,3-diol <=> (R)-Acetoin. (R,R)-Butane-2,3-diol + NAD+ <=> (R)-Acetoin + NADH + H+ (R02946, EC 1.1.1.4). Catalysed by meso-butanediol dehydrogenase / (S,S)-butanediol dehydrogenase / diacetyl reductase: ENC_21670.
* Prunasin <=> Amygdalin. Prunasin + D-Glucose <=> Amygdalin + H2O (R02985, EC 3.2.1.21). Catalysed by beta-glucosidase: ENC_40350.
* (S)-3-Hydroxybutanoyl-CoA <=> Crotonoyl-CoA. (S)-3-Hydroxybutanoyl-CoA <=> Crotonoyl-CoA + H2O (R03026, EC 4.2.1.17). Catalysed by enoyl-CoA hydratase: ENC_11660; 3-hydroxyacyl-CoA dehydrogenase / enoyl-CoA hydratase / 3-hydroxybutyryl-CoA epimerase: ENC_38740; 3-hydroxyacyl-CoA dehydrogenase / enoyl-CoA hydratase / 3-hydroxybutyryl-CoA epimerase / enoyl-CoA isomerase: ENC_47270.
* (S,S)-Butane-2,3-diol <=> (S)-Acetoin. (S,S)-Butane-2,3-diol + NAD+ <=> (S)-Acetoin + NADH + H+ (R03707, EC 1.1.1.76). Catalysed by meso-butanediol dehydrogenase / (S,S)-butanediol dehydrogenase / diacetyl reductase: ENC_21670.
* 5-Phosphoribosylamine <=> 5'-Phosphoribosylglycinamide. ATP + 5-Phosphoribosylamine + Glycine <=> ADP + Orthophosphate + 5'-Phosphoribosylglycinamide (R04144, EC 6.3.4.13). Catalysed by phosphoribosylamine---glycine ligase: ENC_01210.
* 5'-Phosphoribosylglycinamide <=> 5'-Phosphoribosyl-N-formylglycinamide. 10-Formyltetrahydrofolate + 5'-Phosphoribosylglycinamide <=> Tetrahydrofolate + 5'-Phosphoribosyl-N-formylglycinamide (R04325, EC 2.1.2.2). Catalysed by phosphoribosylglycinamide formyltransferase 1: ENC_37790.
* 5-Carboxyamino-1-(5-phospho-D-ribosyl)imidazole <=> 1-(5-Phospho-D-ribosyl)-5-amino-4-imidazolecarboxylate (R07405, EC 5.4.99.18). Catalysed by 5-(carboxyamino)imidazole ribonucleotide mutase: ENC_22260.
* 1-(5-Phospho-D-ribosyl)-5-amino-4-imidazolecarboxylate <=> 1-(5'-Phosphoribosyl)-5-amino-4-(N-succinocarboxamide)-imidazole. ATP + 1-(5-Phospho-D-ribosyl)-5-amino-4-imidazolecarboxylate + L-Aspartate <=> ADP + Orthophosphate + 1-(5'-Phosphoribosyl)-5-amino-4-(N-succinocarboxamide)-imidazole (R04591, EC 6.3.2.6). Catalysed by phosphoribosylaminoimidazole-succinocarboxamide synthase: ENC_37970.
* 1-(5'-Phosphoribosyl)-5-amino-4-(N-succinocarboxamide)-imidazole <=> 1-(5'-Phosphoribosyl)-5-amino-4-imidazolecarboxamide. 1-(5'-Phosphoribosyl)-5-amino-4-(N-succinocarboxamide)-imidazole <=> Fumarate + 1-(5'-Phosphoribosyl)-5-amino-4-imidazolecarboxamide (R04559, EC 4.3.2.2). Catalysed by adenylosuccinate lyase: ENC_15040.
* 1-(5'-Phosphoribosyl)-5-amino-4-imidazolecarboxamide <=> 1-(5'-Phosphoribosyl)-5-formamido-4-imidazolecarboxamide. 10-Formyltetrahydrofolate + 1-(5'-Phosphoribosyl)-5-amino-4-imidazolecarboxamide <=> Tetrahydrofolate + 1-(5'-Phosphoribosyl)-5-formamido-4-imidazolecarboxamide (R04560, EC 2.1.2.3). Catalysed by phosphoribosylaminoimidazolecarboxamide formyltransferase / IMP cyclohydrolase: ENC_01200.
* 5'-Phosphoribosylglycinamide <=> 5'-Phosphoribosyl-N-formylglycinamide. Formate + ATP + 5'-Phosphoribosylglycinamide <=> ADP + Orthophosphate + 5'-Phosphoribosyl-N-formylglycinamide (R06974, EC 6.3.1.21). Catalysed by phosphoribosylglycinamide formyltransferase 2: ENC_06460.
* (2S,3S)-3-Hydroxy-2-methylbutanoyl-CoA <=> 2-Methylacetoacetyl-CoA. (2S,3S)-3-Hydroxy-2-methylbutanoyl-CoA + NAD+ <=> 2-Methylacetoacetyl-CoA + NADH + H+ (R04203, EC 1.1.1.35). Catalysed by 3-hydroxyacyl-CoA dehydrogenase / enoyl-CoA hydratase / 3-hydroxybutyryl-CoA epimerase: ENC_38740; 3-hydroxyacyl-CoA dehydrogenase / enoyl-CoA hydratase / 3-hydroxybutyryl-CoA epimerase / enoyl-CoA isomerase: ENC_47270.
* (2S,3S)-3-Hydroxy-2-methylbutanoyl-CoA <=> 2-Methylbut-2-enoyl-CoA. (2S,3S)-3-Hydroxy-2-methylbutanoyl-CoA <=> 2-Methylbut-2-enoyl-CoA + H2O (R04204, EC 4.2.1.17). Catalysed by enoyl-CoA hydratase: ENC_11660; 3-hydroxyacyl-CoA dehydrogenase / enoyl-CoA hydratase / 3-hydroxybutyryl-CoA epimerase: ENC_38740; 3-hydroxyacyl-CoA dehydrogenase / enoyl-CoA hydratase / 3-hydroxybutyryl-CoA epimerase / enoyl-CoA isomerase: ENC_47270.
* 2-Octaprenyl-6-methoxy-1,4-benzoquinone <=> 2-Octaprenyl-3-methyl-6-methoxy-1,4-benzoquinone. 2-Octaprenyl-6-methoxy-1,4-benzoquinone + S-Adenosyl-L-methionine <=> 2-Octaprenyl-3-methyl-6-methoxy-1,4-benzoquinone + S-Adenosyl-L-homocysteine (R04990). Catalysed by demethylmenaquinone methyltransferase / 2-methoxy-6-polyprenyl-1,4-benzoquinol methylase: ENC_01780.
* meso-2,3-Butanediol <=> (R)-Acetoin. meso-2,3-Butanediol + NAD+ <=> (R)-Acetoin + NADH + H+ (R10505, EC 1.1.1.-). Catalysed by meso-butanediol dehydrogenase / (S,S)-butanediol dehydrogenase / diacetyl reductase: ENC_21670.
* UDP-glucose <=> D-Glucose 1-phosphate. UTP + D-Glucose 1-phosphate <=> Diphosphate + UDP-glucose (R00289, EC 2.7.7.9). Catalysed by UTP--glucose-1-phosphate uridylyltransferase: ENC_07940, ENC_41240.
* Sucrose <=> D-Fructose. Sucrose + H2O <=> D-Fructose + D-Glucose (R00801, EC 3.2.1.20, 3.2.1.26). Catalysed by alpha-glucosidase: ENC_18950, ENC_23600; beta-fructofuranosidase: ENC_10160.
* UDP-glucose <=> alpha,alpha'-Trehalose 6-phosphate. UDP-glucose + alpha-D-Glucose 6-phosphate <=> UDP + alpha,alpha'-Trehalose 6-phosphate (R02737, EC 2.4.1.15). Catalysed by trehalose 6-phosphate synthase: ENC_05910.
* Enzyme N6-(dihydrolipoyl)lysine + NAD+ <=> Enzyme N6-(lipoyl)lysine + NADH + H+ (R07618, EC 1.8.1.4). Catalysed by dihydrolipoyl dehydrogenase: ENC_46290.
* Sinigrin-6-phosphate + H2O <=> Allyl isothiocyanate + Sulfate + D-Glucose 6-phosphate (R13792, EC 3.2.1.86). Catalysed by 6-phospho-beta-glucosidase: ENC_03470, ENC_19000, ENC_29690, ENC_30750, ENC_31380, ENC_37830.

Other genes on the map
* ENC_26200: Rhodanese-related sulfurtransferase [K02439; EC 2.8.1.1]
* ENC_15500: phosphate:acyl-[acyl carrier protein] acyltransferase [K03621; EC 2.3.1.274]
* ENC_33950: Putative lipid carrier protein [K24843]

Modules complete in this genome
* Valine/isoleucine biosynthesis, pyruvate => valine / 2-oxobutanoate => isoleucine (M00019)
* Cysteine biosynthesis, serine => cysteine (M00021)
* Tryptophan biosynthesis, chorismate => tryptophan (M00023)
* Riboflavin biosynthesis, plants and bacteria, GTP => riboflavin/FMN/FAD (M00125)
* C10-C20 isoprenoid biosynthesis, bacteria (M00364)
* Histidine biosynthesis, PRPP => histidine (M00026)
* Glyoxylate cycle (M00012)
* Threonine biosynthesis, aspartate => homoserine => threonine (M00018)
* Leucine biosynthesis, 2-oxoisovalerate => 2-oxoisocaproate (M00432)

Related pathways
* Glycolysis / Gluconeogenesis; Citrate cycle (TCA cycle); Pentose phosphate pathway; Ascorbate and aldarate metabolism; Ubiquinone and other terpenoid-quinone biosynthesis; Arginine biosynthesis; Purine metabolism; Alanine, aspartate and glutamate metabolism; Glycine, serine and threonine metabolism; Monobactam biosynthesis; Cysteine and methionine metabolism; Valine, leucine and isoleucine degradation; Valine, leucine and isoleucine biosynthesis; Lysine biosynthesis; Carbapenem biosynthesis; Histidine metabolism; Tryptophan metabolism; Phenylalanine, tyrosine and tryptophan biosynthesis; Novobiocin biosynthesis; Phosphonate and phosphinate metabolism; Cyanoamino acid metabolism; Starch and sucrose metabolism; Streptomycin biosynthesis; Polyketide sugar unit biosynthesis; Glycerophospholipid metabolism; alpha-Linolenic acid metabolism; Glyoxylate and dicarboxylate metabolism; Butanoate metabolism; Riboflavin metabolism; Pantothenate and CoA biosynthesis; Porphyrin metabolism; Terpenoid backbone biosynthesis; Biosynthesis of various other secondary metabolites; Biosynthesis of various plant secondary metabolites; Biosynthesis of siderophore group nonribosomal peptides
